gondoate biosynthesis (anaerobic) in an organism or community that the file does not name
Subsystem of filtered-Reactions.tbl (DriesClose/Validation-PaRMMoSaHN), a genome-scale metabolic model of an organism or community that the file does not name. It holds 32 reactions and 6 genes.

1. Butyryl-[acyl-carrier protein]:malonyl-CoA C-acyltransferase(decarboxylating, oxoacyl- and enoyl-reducing), EC 1.3.1.9
   H+ + NADH + But-2-enoyl-[acyl-carrier protein] => NAD + Butyryl-ACP  (cytosol)
   Genes: BCPNCO_18245 or BCPNCO_18250
   KEGG R04429; MetaNetX MNXR108883

2. butyryl-[acyl-carrier protein]:malonyl-[acyl-carrier-protein] C-acyltransferase (decarboxylating), EC 2.3.1.179, 2.3.1.41
   H+ + Butyryl-ACP + Malonyl-acyl-carrierprotein- => CO2 + 3-Oxohexanoyl-[acp] + ACP  (cytosol)
   Genes: BCPNCO_10345 or BCPNCO_18235 or BCPNCO_18245 or BCPNCO_18260 or BCPNCO_19560
   KEGG R04952; MetaNetX MNXR109245

3. Tetradecanoyl-[acyl-carrier protein]:malonyl-CoA C-acyltransferase(decarboxylating, oxoacyl- and enoyl-reducing), EC 1.3.1.9
   H+ + NADH + (2E)-Tetradecenoyl-[acp] => NAD + Myristoyl-ACP  (cytosol)
   Genes: BCPNCO_18245 or BCPNCO_18250
   KEGG R04966; MetaNetX MNXR109255

4. Tetradecanoyl-[acyl-carrier protein]:malonyl-[acyl-carrier-protein] C-acyltransferase (decarboxylating), EC 2.3.1.179, 2.3.1.41
   H+ + Myristoyl-ACP + Malonyl-acyl-carrierprotein- => CO2 + 3-oxohexadecanoyl-acp + ACP  (cytosol)
   Genes: BCPNCO_10345 or BCPNCO_18235 or BCPNCO_18245 or BCPNCO_18260 or BCPNCO_19560
   KEGG R04968; MetaNetX MNXR109257

5. Dodecanoyl-[acyl-carrier protein]:malonyl-CoA C-acyltransferase(decarboxylating, oxoacyl- and enoyl-reducing), EC 1.3.1.9
   H+ + NADH + (2E)-Dodecenoyl-[acp] => NAD + Dodecanoyl-ACP  (cytosol)
   Genes: BCPNCO_18245 or BCPNCO_18250
   KEGG R04724; MetaNetX MNXR109080

6. dodecanoyl-[acyl-carrier-protein]:malonyl-[acyl-carrier-protein] C-acyltransferase (decarboxylating), EC 2.3.1.179, 2.3.1.41
   H+ + Dodecanoyl-ACP + Malonyl-acyl-carrierprotein- => CO2 + 3-oxotetradecanoyl-acp + ACP  (cytosol)
   Genes: BCPNCO_10345 or BCPNCO_18235 or BCPNCO_18245 or BCPNCO_18260 or BCPNCO_19560
   KEGG R04726; MetaNetX MNXR109082

7. Octanoyl-[acyl-carrier protein]:malonyl-CoA C-acyltransferase(decarboxylating, oxoacyl- and enoyl-reducing), EC 1.3.1.9
   H+ + NADH + (2E)-Octenoyl-[acp] => NAD + Octanoyl-ACP  (cytosol)
   Genes: BCPNCO_18245 or BCPNCO_18250
   KEGG R04958; MetaNetX MNXR109249

8. Octanoyl-[acyl-carrier protein]:malonyl-[acyl-carrier-protein] C-acyltransferase (decarboxylating), EC 2.3.1.179, 2.3.1.41
   H+ + Octanoyl-ACP + Malonyl-acyl-carrierprotein- => CO2 + 3-oxodecanoyl-acp + ACP  (cytosol)
   Genes: BCPNCO_10345 or BCPNCO_18235 or BCPNCO_18245 or BCPNCO_18260 or BCPNCO_19560
   KEGG R04960; MetaNetX MNXR109251

9. Hexanoyl-[acyl-carrier protein]:malonyl-CoA C-acyltransferase(decarboxylating, oxoacyl- and enoyl-reducing), EC 1.3.1.9
   H+ + NADH + (2E)-Hexenoyl-[acp] => NAD + Hexanoyl-ACP  (cytosol)
   Genes: BCPNCO_18245 or BCPNCO_18250
   KEGG R04955; MetaNetX MNXR109246

10. hexanoyl-[acyl-carrier protein]:malonyl-[acyl-carrier-protein] C-acyltransferase (decarboxylating), EC 2.3.1.179, 2.3.1.41
   H+ + Hexanoyl-ACP + Malonyl-acyl-carrierprotein- => CO2 + 3-oxooctanoyl-acp + ACP  (cytosol)
   Genes: BCPNCO_10345 or BCPNCO_18235 or BCPNCO_18245 or BCPNCO_18260 or BCPNCO_19560
   KEGG R04957; MetaNetX MNXR109248

11. Decanoyl-[acyl-carrier protein]:malonyl-CoA C-acyltransferase(decarboxylating, oxoacyl- and enoyl-reducing), EC 1.3.1.9
   H+ + NADH + (2E)-Decenoyl-[acp] => NAD + Decanoyl-ACP  (cytosol)
   Genes: BCPNCO_18245 or BCPNCO_18250
   KEGG R04961; MetaNetX MNXR109252

12. Decanoyl-[acyl-carrier protein]:malonyl-[acyl-carrier-protein] C-acyltransferase (decarboxylating), EC 2.3.1.179, 2.3.1.41
   H+ + Decanoyl-ACP + Malonyl-acyl-carrierprotein- => CO2 + 3-oxododecanoyl-acp + ACP  (cytosol)
   Genes: BCPNCO_10345 or BCPNCO_18235 or BCPNCO_18245 or BCPNCO_18260 or BCPNCO_19560
   KEGG R04963; MetaNetX MNXR109254

13. Hexadecanoyl-[acyl-carrier protein]:malonyl-CoA C-acyltransferase(decarboxylating, oxoacyl- and enoyl-reducing), EC 1.3.1.9
   H+ + NADH + (2E)-Hexadecenoyl-[acp] => NAD + hexadecanoyl-acp  (cytosol)
   Genes: BCPNCO_18245 or BCPNCO_18250
   KEGG R04969; MetaNetX MNXR109258

14. acyl-[acyl-carrier-protein]:NAD+ oxidoreductase, EC 1.3.1.9
   H+ + NADH + trans-2,3-Dehydroacyl-[acyl-carrier protein] => NAD + Acyl-[acyl-carrier protein]  (cytosol)
   Genes: BCPNCO_18250
   KEGG R01403; MetaNetX MNXR106970

15. rxn07579, EC 1.3.1.9
   H+ + NADH + (2E)-Octadecenoyl-[acp] => NAD + Stearoyl-[acyl-carrier protein]  (cytosol)
   Genes: BCPNCO_18250
   KEGG R07765; MetaNetX MNXR111353

16. 3-oxoacyl-[acyl-carrier-protein] synthase (n-C12:1), EC 2.3.1.179, 2.3.1.41
   H+ + Malonyl-acyl-carrierprotein- + cis-dec-3-enoyl-[acyl-carrier protein] => CO2 + ACP + 3-oxo-cis-dodec-5-enoyl-[acyl-carrier protein]  (cytosol)
   Genes: BCPNCO_10345 or BCPNCO_18235 or BCPNCO_19560

17. enoyl-[acyl-carrier-protein] reductase (NADH) (n-C12:1), EC 1.3.1.9
   H+ + NADH + trans-3-cis-5-dodecenoyl-[acyl-carrier protein] <=> NAD + cis-dodec-5-enoyl-[acyl-carrier protein]  (cytosol)
   Genes: BCPNCO_18250

18. 3-oxoacyl-[acyl-carrier-protein] synthase (n-C14:1), EC 2.3.1.179, 2.3.1.41
   H+ + Malonyl-acyl-carrierprotein- + cis-dodec-5-enoyl-[acyl-carrier protein] => CO2 + ACP + 3-oxo-cis-myristol-7-eoyl-[acyl-carrier protein]  (cytosol)
   Genes: BCPNCO_10345 or BCPNCO_18235 or BCPNCO_19560

19. enoyl-[acyl-carrier-protein] reductase (NADH) (n-C14:1), EC 1.3.1.9
   H+ + NADH + trans-3-cis-7-myristoleoyl-[acyl-carrier protein] <=> NAD + Tetradecenoyl-ACP  (cytosol)
   Genes: BCPNCO_18250

20. 3-oxoacyl-[acyl-carrier-protein] synthase (n-C16:1), EC 2.3.1.179, 2.3.1.41
   H+ + Malonyl-acyl-carrierprotein- + Tetradecenoyl-ACP => CO2 + ACP + 3-oxo-cis-palm-9-eoyl-[acyl-carrier protein]  (cytosol)
   Genes: BCPNCO_10345 or BCPNCO_18235 or BCPNCO_19560

21. trans hexadecenoyl-[acp] reductase, EC 1.3.1.9
   H+ + NADH + (2E)-Hexadecenoyl-[acp] => NAD + Palmitoyl-ACP  (cytosol)
   Genes: BCPNCO_18250

22. 3-oxoacyl-[acyl-carrier-protein] synthase (n-C18:0), EC 2.3.1.179, 2.3.1.41
   H+ + Malonyl-acyl-carrierprotein- + Palmitoyl-ACP => CO2 + ACP + 3-Oxooctadecanoyl-[acyl-carrier protein]  (cytosol)
   Genes: BCPNCO_10345 or BCPNCO_18235 or BCPNCO_19560

23. enoyl-[acyl-carrier-protein] reductase (NADH) (n-C16:1), EC 1.3.1.9
   H+ + NADH + trans-3-cis-9-palmitoleoyl-[acyl-carrier protein] <=> NAD + Hexadecenoyl-ACP  (cytosol)
   Genes: BCPNCO_18250

24. 3-oxoacyl-[acyl-carrier-protein] synthase (n-C18:1), EC 2.3.1.179, 2.3.1.41
   H+ + Malonyl-acyl-carrierprotein- + Hexadecenoyl-ACP => CO2 + ACP + 3-oxo-cis-vacc-11-enoyl-[acyl-carrier protein]  (cytosol)
   Genes: BCPNCO_10345 or BCPNCO_18235 or BCPNCO_19560

25. enoyl-[acyl-carrier-protein] reductase (NADH) (n-C18:1), EC 1.3.1.9
   H+ + NADH + trans-3-cis-11-vacceoyl-[acyl-carrier protein] <=> NAD + Octadecenoyl-ACP  (cytosol)
   Genes: BCPNCO_18250

26. b-ketoacyl synthetase (Iso-C14:0), EC 2.3.1.179, 2.3.1.41
   12 H+ + 8 NADPH + 4 Malonyl-acyl-carrierprotein- + Iso-C6:0 ACP => 4 H2O + 4 CO2 + 8 NADP + 4 ACP + Iso-C14:0 ACP  (cytosol)
   Genes: BCPNCO_10345 or BCPNCO_18235 or BCPNCO_19560

27. b-ketoacyl synthetase (Iso-C15:0), EC 2.3.1.179, 2.3.1.41
   12 H+ + 8 NADPH + 4 Malonyl-acyl-carrierprotein- + Iso-C7:0 ACP => 4 H2O + 4 CO2 + 8 NADP + 4 ACP + iso-C15:0 ACP  (cytosol)
   Genes: BCPNCO_10345 or BCPNCO_18235 or BCPNCO_19560

28. b-ketoacyl synthetase (C15:0), EC 2.3.1.179, 2.3.1.41
   15 H+ + 10 NADPH + 5 Malonyl-acyl-carrierprotein- + Fatty Acid (n-C5:0 ACP) => 5 H2O + 5 CO2 + 10 NADP + 5 ACP + pentadecanoyl-ACP (n-C15:0ACP)  (cytosol)
   Genes: BCPNCO_10345 or BCPNCO_18235 or BCPNCO_19560

29. b-ketoacyl synthetase (Iso-C16:0), EC 2.3.1.179, 2.3.1.41
   15 H+ + 10 NADPH + 5 Malonyl-acyl-carrierprotein- + Iso-C6:0 ACP => 5 H2O + 5 CO2 + 10 NADP + 5 ACP + Iso-C16:0 ACP  (cytosol)
   Genes: BCPNCO_10345 or BCPNCO_18235 or BCPNCO_19560

30. b-ketoacyl synthetase (C17:0), EC 2.3.1.179, 2.3.1.41
   18 H+ + 12 NADPH + 6 Malonyl-acyl-carrierprotein- + Fatty Acid (n-C5:0 ACP) => 6 H2O + 6 CO2 + 12 NADP + 6 ACP + heptadecanoyl-ACP (n-C17:0ACP)  (cytosol)
   Genes: BCPNCO_10345 or BCPNCO_18235 or BCPNCO_19560

31. MALONYL-ACPDECARBOX-RXN, EC 2.3.1.179, 2.3.1.41
   H+ + Malonyl-acyl-carrierprotein- => CO2 + Acetyl-ACP  (cytosol)
   Genes: BCPNCO_10345 or BCPNCO_18235 or BCPNCO_19560

32. Acyl-[acyl-carrier-protein]:malonyl-[acyl-carrier-protein] C-acyltransferase (decarboxylating), EC 2.3.1.179, 2.3.1.41
   H+ + Malonyl-acyl-carrierprotein- + Acetyl-ACP => CO2 + Acetoacetyl-ACP + ACP  (cytosol)
   Genes: BCPNCO_10345 or BCPNCO_18235 or BCPNCO_18245 or BCPNCO_18260 or BCPNCO_19560
   KEGG R04355; MetaNetX MNXR100912

Genes: BCPNCO_18245, BCPNCO_18250, BCPNCO_10345, BCPNCO_18235, BCPNCO_18260, BCPNCO_19560